tarmodelspombe (hongzhonglu/AlphaGEM): Transport [vm, gm]
Organism: an organism or community that the file does not name
8 reactions.

- 1-phosphatidyl-1D-myo-inositol 3-phosphate (1-16:0, 2-16:1) [vm] <-> 1-phosphatidyl-1D-myo-inositol 3-phosphate (1-16:0, 2-16:1) [gm]. 1-phosphatidyl-1D-myo-inositol 3-phosphate (1-16:0, 2-16:1) transport, vacuolar membrane-Golgi membrane, no gene assigned.
- 1-phosphatidyl-1D-myo-inositol 3-phosphate (1-16:1, 2-16:1) [vm] <-> 1-phosphatidyl-1D-myo-inositol 3-phosphate (1-16:1, 2-16:1) [gm]. 1-phosphatidyl-1D-myo-inositol 3-phosphate (1-16:1, 2-16:1) transport, vacuolar membrane-Golgi membrane, no gene assigned.
- 1-phosphatidyl-1D-myo-inositol 3-phosphate (1-18:0, 2-16:1) [vm] <-> 1-phosphatidyl-1D-myo-inositol 3-phosphate (1-18:0, 2-16:1) [gm]. 1-phosphatidyl-1D-myo-inositol 3-phosphate (1-18:0, 2-16:1) transport, vacuolar membrane-Golgi membrane, no gene assigned.
- 1-phosphatidyl-1D-myo-inositol 3-phosphate (1-18:1, 2-16:1) [vm] <-> 1-phosphatidyl-1D-myo-inositol 3-phosphate (1-18:1, 2-16:1) [gm]. 1-phosphatidyl-1D-myo-inositol 3-phosphate (1-18:1, 2-16:1) transport, vacuolar membrane-Golgi membrane, no gene assigned.
- 1-phosphatidyl-1D-myo-inositol 3-phosphate (1-16:0, 2-18:1) [vm] <-> 1-phosphatidyl-1D-myo-inositol 3-phosphate (1-16:0, 2-18:1) [gm]. 1-phosphatidyl-1D-myo-inositol 3-phosphate (1-16:0, 2-18:1) transport, vacuolar membrane-Golgi membrane, no gene assigned.
- 1-phosphatidyl-1D-myo-inositol 3-phosphate (1-16:1, 2-18:1) [vm] <-> 1-phosphatidyl-1D-myo-inositol 3-phosphate (1-16:1, 2-18:1) [gm]. 1-phosphatidyl-1D-myo-inositol 3-phosphate (1-16:1, 2-18:1) transport, vacuolar membrane-Golgi membrane, no gene assigned.
- 1-phosphatidyl-1D-myo-inositol 3-phosphate (1-18:0, 2-18:1) [vm] <-> 1-phosphatidyl-1D-myo-inositol 3-phosphate (1-18:0, 2-18:1) [gm]. 1-phosphatidyl-1D-myo-inositol 3-phosphate (1-18:0, 2-18:1) transport, vacuolar membrane-Golgi membrane, no gene assigned.
- 1-phosphatidyl-1D-myo-inositol 3-phosphate (1-18:1, 2-18:1) [vm] <-> 1-phosphatidyl-1D-myo-inositol 3-phosphate (1-18:1, 2-18:1) [gm]. 1-phosphatidyl-1D-myo-inositol 3-phosphate (1-18:1, 2-18:1) transport, vacuolar membrane-Golgi membrane, no gene assigned.